Pathway: Chloroalkane and chloroalkene degradation - Anoxybacillus sp. B7M1
KEGG pathway anl00625
Organism: Anoxybacillus sp. B7M1 (Prokaryotes > Bacteria > Bacilli > Anoxybacillus)
Genes are placed on KEGG's reference pathway by orthology. The organism may not use every step.
Class: Metabolism > Xenobiotics biodegradation and metabolism

[Reactions]
- Chloroacetaldehyde => Chloroacetic acid. Chloroacetaldehyde + NAD+ + H2O <=> Chloroacetic acid + NADH + H+ (R05286, EC 1.2.1.3). Catalysed by aldehyde dehydrogenase (NAD+): GFC29_2630, GFC29_1205.
- trans-3-Chloro-2-propene-1-ol => trans-3-Chloroallyl aldehyde. trans-3-Chloro-2-propene-1-ol + NAD+ <=> trans-3-Chloroallyl aldehyde + NADH + H+ (R05233, EC 1.1.1.1). Catalysed by S-(hydroxymethyl)glutathione dehydrogenase / alcohol dehydrogenase: GFC29_133; alcohol dehydrogenase, propanol-preferring: adh (GFC29_2629).
- trans-3-Chloroallyl aldehyde => trans-3-Chloroacrylic acid. trans-3-Chloroallyl aldehyde + H2O <=> trans-3-Chloroacrylic acid + 2 H+ (R05237, EC 1.2.1.3). Catalysed by aldehyde dehydrogenase (NAD+): GFC29_2630, GFC29_1205.
- cis-3-Chloro-2-propene-1-ol => cis-3-Chloroallyl aldehyde. cis-3-Chloro-2-propene-1-ol + NAD+ <=> cis-3-Chloroallyl aldehyde + NADH + H+ (R05234, EC 1.1.1.1). Catalysed by S-(hydroxymethyl)glutathione dehydrogenase / alcohol dehydrogenase: GFC29_133; alcohol dehydrogenase, propanol-preferring: adh.
- cis-3-Chloroallyl aldehyde => cis-3-Chloroacrylic acid. cis-3-Chloroallyl aldehyde + H2O <=> cis-3-Chloroacrylic acid + 2 H+ (R05238, EC 1.2.1.3). Catalysed by aldehyde dehydrogenase (NAD+): GFC29_2630, GFC29_1205.
